NP_bin_67_pep (JianfengLiu1/Biohydrogen_GEMs_iMeta): Purine metabolism
Organism: an organism or community that the file does not name
7 reactions and 3 genes.
The model file names no subsystems; reactions are grouped by the subsystem or pathway that their identifiers have in BiGG, VMH, KEGG or MetaCyc, so a group may be only a fragment of its pathway.

reaction | equation | compartment | EC | gene rule | PMID
DGTP:pyruvate 2-O-phosphotransferase, cytosol | DGDP + H+ + Phosphoenolpyruvate -> DGTP + Pyruvate | cytosol | 2.7.1.40 | - | -
AP3S | ADP + ATP + 4 H+ -> P1,P3-Bis(5-adenosyl) triphosphate + Diphosphate | cytosol | - | NP_bin_67_GM000323 | -
TPHAP | H2O + P1,P3-Bis(5-adenosyl) triphosphate -> ADP + AMP + 5 H+ | cytosol | - | - | -
GDPDPKE | ATP + GTP + 6 H+ -> AMP + PppGpp | cytosol | - | NP_bin_67_GM000150 | -
GDTPR | H2O + PppGpp -> 8 H+ + Phosphate + Guanosine 3',5'-bis(diphosphate) | cytosol | - | NP_bin_67_GM001361 | -
PPGPPDPE | H2O + PppGpp -> GTP + 7 H+ + Diphosphate | cytosol | - | NP_bin_67_GM000150 | -
R1PI | 2-Deoxy-D-ribose 1-phosphate + 2 H+ <-> 2-deoxy-alpha-D-ribose 1-phosphate | cytosol | - | - | -